AGORA2 Staphylococcus aureus M0953: Vitamin B2 metabolism
Organism: Staphylococcus aureus M0953
14 reactions and 13 genes.

1. 3,4-Dihydroxy-2-butanone-4-phosphate synthase (DB4PS), EC 4.1.99.12
   D-ribulose 5-phosphate(2-) -> 3,4-dihydroxy-2-butanone 4-phosphate + Formate + H+  (cytosol)
   Genes: 1158704.3.1270_6.peg

2. riboflavin synthase (RBFSa), EC 2.5.1.9
   4-(1-D-Ribitylamino)-5-aminouracil + 3,4-dihydroxy-2-butanone 4-phosphate -> 6,7-Dimethyl-8-(1-D-ribityl)lumazine + 2 H2O + phosphate  (cytosol)
   Genes: 1158704.3.1269_8.peg

3. riboflavin synthase (RBFSb), EC 2.5.1.9
   2 6,7-Dimethyl-8-(1-D-ribityl)lumazine -> 4-(1-D-Ribitylamino)-5-aminouracil + Riboflavin  (cytosol)
   Genes: 1158704.3.1271_10.peg

4. Riboflavin Kinase (RBFK), EC 2.7.1.26
   ATP + Riboflavin -> ADP + FMN + H+  (cytosol)
   Genes: 1158704.3.780_17_19.peg

5. FMN Adenylyltransferase (FMNAT), EC 2.7.7.2
   ATP + FMN + H+ -> FAD + Diphosphate  (cytosol)
   Genes: 1158704.3.780_17_19.peg

6. FMN reductase (FMNRx), EC 1.5.1.29
   FMN + H+ + NADH -> Reduced FMN + NAD+  (cytosol)
   Genes: U3U_RS16725

7. diaminohydroxyphosphoribosylaminopryrimidine deaminase (25drapp) (DHPPDA2), EC 3.5.4.26
   2,5-Diamino-6-(ribosylamino)-4-(3H)-pyrimidinone 5-phosphate + H2O + H+ -> 5-Amino-6-(5-phosphoribosylamino)uracil + Ammonium  (cytosol)
   Genes: 1158704.3.1272_2_5.peg

8. 5-amino-6-(5-phosphoribosylamino)uracil reductase (APRAUR), EC 1.1.1.193
   5-Amino-6-(5-phosphoribosylamino)uracil + H+ + NADPH -> 5-Amino-6-(5-phosphoribitylamino)uracil + NADP+  (cytosol)
   Genes: 1158704.3.1272_2_5.peg

9. pyrimidine phosphatase (PMDPHT), EC 3.1.3.-
   5-Amino-6-(5-phosphoribitylamino)uracil + H2O -> 4-(1-D-Ribitylamino)-5-aminouracil + phosphate  (cytosol)
   Genes: 1158704.3.463.peg

10. Ferroxidase (FERO), EC 1.16.3.1
   4 Fe2+ + 4 H+ + O2 -> 4 Fe3+ + 2 H2O  (cytosol)
   Genes: U3U_RS12290

11. GTP cyclohydrolase II (GTPCII), EC 3.5.4.25
   GTP + 3 H2O -> 2,5-Diamino-6-hydroxy-4-(5-phosphoribosylamino)-pyrimidine + Formate + 2 H+ + Diphosphate  (cytosol)
   Genes: 1158704.3.1270_6.peg

12. diaminohydroxyphosphoribosylaminopyrimidine deaminase (DHPPDA), EC 3.5.4.26
   2,5-Diamino-6-hydroxy-4-(5-phosphoribosylamino)-pyrimidine + H2O + H+ -> 5-Amino-6-(5-phosphoribosylamino)uracil + Ammonium  (cytosol)
   Genes: U3U_RS10390 and U3U_RS10390

13. GTP diphosphokinase (GTPDPK), EC 2.7.6.5
   ATP + GTP -> AMP + Guanosine 3-diphosphate 5-triphosphate + H+  (cytosol)
   Genes: U3U_RS09745 or (U3U_RS14095 or U3U_RS06575)

14. 5-Nucleotidase (dTMP) (NTD5_a), EC 3.1.3.35, 3.1.3.5, 3.1.3.89
   H2O + NMN -> phosphate + N-Ribosylnicotinamide  (cytosol)
   Genes: U3U_RS15230